Nicotinate and nicotinamide metabolism in [Subdoligranulum] sp. CAG:314 & CIM:MAG 76 (metagenomic species pangenome msp_0555)
Subsystem of Gut microbiome atlas model msp_0555, a genome-scale metabolic model of [Subdoligranulum] sp. CAG:314 & CIM:MAG 76 (metagenomic species pangenome msp_0555). It holds 13 reactions.
The model file names no subsystems; reactions are grouped by the subsystem or pathway that their identifiers have in BiGG, VMH, KEGG or MetaCyc, so a group may be only a fragment of its pathway.

- ATP + NAD → NADP + ADP in the cytosol. ATP:NAD+ 2'-phosphotransferase (EC 2.7.1.23), no gene assigned.
- ATP + Nicotinamide ribonucleotide ⇌ NAD + PPi in the cytosol. ATP:nicotinamide-nucleotide adenylyltransferase (EC 2.7.7.1, 2.7.7.18), no gene assigned.
- H2O + Nicotinamide ribonucleotide → NH3 + Nicotinate ribonucleotide in the cytosol. Nicotinamide-D-ribonucleotide amidohydrolase (EC 3.5.1.42), no gene assigned.
- PPi + Nicotinate ribonucleotide ⇌ H+ + PRPP + Niacin in the cytosol. Nicotinate D-ribonucleotide:pyrophosphate phosphoribosyltransferase (EC 2.4.2.11), no gene assigned.
- Phosphate + Nicotinate D-ribonucleoside ⇌ Niacin + Ribose 1-phosphate in the cytosol. Nicotinate D-ribonucleoside:orthophosphate ribosyltransferase (EC 2.4.2.1), no gene assigned.
- Phosphate + N-Ribosylnicotinamide ⇌ Nicotinamide + Ribose 1-phosphate in the cytosol. N-Ribosylnicotinamide:orthophosphate ribosyltransferase (EC 2.4.2.1), no gene assigned.
- H2O + Nicotinamide → NH3 + Niacin in the cytosol. Nicotinamide amidohydrolase (EC 3.5.1.19), no gene assigned.
- ATP + Nicotinate ribonucleotide ⇌ PPi + Deamido-NAD in the cytosol. ATP:nicotinamide-nucleotide adenylyltransferase (EC 2.7.7.1, 2.7.7.18), no gene assigned.
- ATP + NH3 + Deamido-NAD → NAD + PPi + AMP in the cytosol. Deamino-NAD+:ammonia ligase (AMP-forming) (EC 6.3.1.5), no gene assigned.
- H2O + Nicotinate ribonucleotide → Phosphate + H+ + Nicotinate D-ribonucleoside in the cytosol. Nicotinate D-ribonucleotide phosphohydrolase (EC 3.1.3.5), no gene assigned.
- H2O + Nicotinamide ribonucleotide → Phosphate + H+ + N-Ribosylnicotinamide in the cytosol. Nicotinamide ribonucleotide phosphohydrolase (EC 3.1.3.5), no gene assigned.
- H2O + N-Ribosylnicotinamide → H+ + D-Ribose + Nicotinamide in the cytosol. N-Ribosylnicotinamide ribohydrolase (EC 3.2.2.1), no gene assigned.
- Glycerone-phosphate + Iminoaspartate → 2 H2O + Phosphate + H+ + Quinolinate in the cytosol. quinolinate synthase (EC 2.5.1.72), no gene assigned.